One subsystem of 471876.6 (emmamglass/PATHGENN), a genome-scale metabolic model of Streptococcus pyogenes NZ131: 10 reactions and 7 genes.
The model file names no subsystems; reactions are grouped by the subsystem or pathway that their identifiers have in BiGG, VMH, KEGG or MetaCyc, so a group may be only a fragment of its pathway.
Identifiers like spm:spyM18_1872 are KEGG genes, often of other species, which seem to stand in for this genome's matching genes.

reaction | equation | compartment | EC | gene rule | PMID
CoA:apo-[acyl-carrier-protein] pantetheinephosphotransferase | apo-ACP + CoA ⇌ Adenosine 3-5-bisphosphate + ACP | cytosol | 2.7.8.-, 2.7.8.7 | spm:spyM18_1872 | -
ATP:pantothenate 4'-phosphotransferase | Pantetheine + ATP ⇌ Phosphopantetheine + ADP + H+ | cytosol | 2.7.1.33, 2.7.1.34 | soz:Spy49_0977 | -
Pantetheine-Phosphate Adenylyltransferase | Phosphopantetheine + ATP → PPi + Dephospho-CoA | cytosol | 2.7.7.3 | spy:SPy_1537 | -
Dephospho-Coa Kinase | ATP + Dephospho-CoA → ADP + CoA + H+ | cytosol | 2.7.1.24 | stg:MGAS15252_0438 | -
ATP:pantothenate 4'-phosphotransferase | N-Pantothenoylcysteine + ATP ⇌ ADP + H+ + (R)-4'-Phosphopantothenoyl-L-cysteine | cytosol | 2.7.1.33 | soz:Spy49_0977 | -
N-[(R)-4'-Phosphopantothenoyl]-L-cysteine carboxy-lyase | (R)-4'-Phosphopantothenoyl-L-cysteine + H+ → CO2 + Phosphopantetheine | cytosol | 4.1.1.36 | spg:SpyM3_0862 | -
(R)-Pantoate:NADP+ 2-oxidoreductase | Pantoate + NADP ⇌ 2-Dehydropantoate + NADPH + H+ | cytosol | 1.1.1.169 | soz:Spy49_0671 | -
ATP:pantothenate 4-phosphotransferase | PAN [extracellular] + H2O [cytosol] + ATP [cytosol] → ADP [cytosol] + Phosphate [cytosol] + H+ [cytosol] + PAN [cytosol] | several | - | - | -
ATP:pantothenate 4'-phosphotransferase | PAN + ATP ⇌ ADP + H+ + 4-phosphopantothenate | cytosol | 2.7.1.33 | soz:Spy49_0977 | -
(R)-4'-Phosphopantothenate:L-Cysteine Ligase | 4-phosphopantothenate + CTP + L-Cysteine → (R)-4'-Phosphopantothenoyl-L-cysteine + PPi + CMP + 2 H+ | cytosol | 6.3.2.5 | spj:MGAS2096_Spy0994 | -

Genes: spm:spyM18_1872, spj:MGAS2096_Spy0994, spy:SPy_1537, soz:Spy49_0977, stg:MGAS15252_0438, spg:SpyM3_0862, soz:Spy49_0671

Subsystem: Pantothenate and CoA biosynthesis